Fatty acid elongation (odd-chain) in Homo sapiens
Subsystem of Generic genome-scale metabolic model of Homo sapiens (QuantitativeBiology/ai-hackathon-humangem), a genome-scale metabolic model of Homo sapiens. It holds 12 reactions and 15 genes.

1. very-long-chain 3-oxoacyl-CoA synthase (heptadecanoyl-CoA), EC 2.3.1.199
   H+ + heptadecanoyl-CoA + malonyl-CoA -> 3-oxononadecanoyl-CoA + CO2 + CoA  (cytosol)
   Genes: ELOVL5 or ELOVL1 or ELOVL4 or ELOVL3 or ELOVL7 or ELOVL6 or ELOVL2
   Evidence: PMID 10479480
   MetaNetX MNXR158475

2. hydroxysteroid 17-beta dehydrogenase (3-oxononadecanoyl-CoA), EC 1.1.1.330
   3-oxononadecanoyl-CoA + H+ + NADPH -> 3-hydroxynonadecanoyl-CoA + NADP+  (cytosol)
   Genes: HSD17B12
   Evidence: PMID 10479480
   MetaNetX MNXR158476

3. very-long-chain (3R)-3-hydroxyacyl-CoA dehydratase (3-hydroxynonadecanoyl-CoA), EC 4.2.1.134
   3-hydroxynonadecanoyl-CoA -> (2E)-nonadecenoyl-CoA + H2O  (cytosol)
   Genes: HACD3 or HIGD2A or HACD1 or HACD4 or HACD2
   Evidence: PMID 10479480

4. very-long-chain enoyl-CoA reductase ((2E)-nonadecenoyl-CoA), EC 1.3.1.93
   (2E)-nonadecenoyl-CoA + H+ + NADPH -> NADP+ + nonadecanoyl-CoA  (cytosol)
   Genes: TECR or TECRL
   Evidence: PMID 10479480

5. very-long-chain 3-oxoacyl-CoA synthase (malonyl-CoA), EC 2.3.1.199
   H+ + malonyl-CoA + nonadecanoyl-CoA -> 3-oxoheneicosanoyl-CoA + CO2 + CoA  (cytosol)
   Genes: ELOVL5 or ELOVL1 or ELOVL4 or ELOVL3 or ELOVL7 or ELOVL6 or ELOVL2
   Evidence: PMID 10479480
   MetaNetX MNXR158479

6. hydroxysteroid 17-beta dehydrogenase (3-oxoheneicosanoyl-CoA), EC 1.1.1.330
   3-oxoheneicosanoyl-CoA + H+ + NADPH -> 3-hydroxyheneicosanoyl-CoA + NADP+  (cytosol)
   Genes: HSD17B12
   Evidence: PMID 10479480
   MetaNetX MNXR158480

7. very-long-chain (3R)-3-hydroxyacyl-CoA dehydratase (3-hydroxyheneicosanoyl-CoA), EC 4.2.1.134
   3-hydroxyheneicosanoyl-CoA -> (2E)-heneicosenoyl-CoA + H2O  (cytosol)
   Genes: HACD3 or HIGD2A or HACD1 or HACD4 or HACD2
   Evidence: PMID 10479480
   MetaNetX MNXR158481

8. very-long-chain enoyl-CoA reductase ((2E)-heneicosenoyl-CoA), EC 1.3.1.93
   (2E)-heneicosenoyl-CoA + H+ + NADPH -> heneicosanoyl-CoA + NADP+  (cytosol)
   Genes: TECR or TECRL
   Evidence: PMID 10479480
   MetaNetX MNXR158482

9. very-long-chain 3-oxoacyl-CoA synthase (heneicosanoyl-CoA), EC 2.3.1.199
   H+ + heneicosanoyl-CoA + malonyl-CoA -> 3-oxotricosanoyl-CoA + CO2 + CoA  (cytosol)
   Genes: ELOVL5 or ELOVL1 or ELOVL4 or ELOVL3 or ELOVL7 or ELOVL6 or ELOVL2
   Evidence: PMID 10479480
   MetaNetX MNXR158483

10. hydroxysteroid 17-beta dehydrogenase (3-oxotricosanoyl-CoA), EC 1.1.1.330
   3-oxotricosanoyl-CoA + H+ + NADPH -> 3-hydroxytricosanoyl-CoA + NADP+  (cytosol)
   Genes: HSD17B12
   Evidence: PMID 10479480

11. very-long-chain (3R)-3-hydroxyacyl-CoA dehydratase (3-hydroxytricosanoyl-CoA), EC 4.2.1.134
   3-hydroxytricosanoyl-CoA -> (2E)-tricosenoyl-CoA + H2O  (cytosol)
   Genes: HACD3 or HACD1 or HACD4 or HACD2
   Evidence: PMID 10479480

12. trans-2,3-enoyl-CoA reductase ((2E)-tricosenoyl-CoA), EC 1.3.1.93
   (2E)-tricosenoyl-CoA + H+ + NADPH -> NADP+ + tricosanoyl-CoA  (cytosol)
   Genes: TECR
   Evidence: PMID 10479480
   MetaNetX MNXR158486

Genes: ELOVL5, ELOVL1, ELOVL4, ELOVL3, ELOVL7, ELOVL6, ELOVL2, HSD17B12, HACD3, HIGD2A, HACD1, HACD4, HACD2, TECR, TECRL